EMBL GEMs Eubacterium brachy ATCC 33089: Pyrimidine metabolism
Organism: Eubacterium brachy ATCC 33089
3 reactions and 3 genes.
The model file names no subsystems; reactions are grouped by the subsystem or pathway that their identifiers have in BiGG, VMH, KEGG or MetaCyc, so a group may be only a fragment of its pathway.

1. DCMP deaminase, EC 3.5.4.12
   DCMP + H+ + H2O ⇌ DUMP + Ammonium  (cytosol)
   Genes: WP_023152837.1

2. Pyrimidine-nucleoside phosphorylase (cytosine), EC 2.4.2.2
   Cytosine + Alpha-D-Ribose 1-phosphate → Cytidine + Phosphate  (cytosol)
   Genes: WP_023152203.1

3. Uridine kinase (ITP:Uridine), EC 2.7.1.48
   ITP + Uridine → H+ + IDP + UMP  (cytosol)
   Genes: WP_023153299.1

Genes: WP_023152837.1, WP_023152203.1, WP_023153299.1